# Biosynthesis of secondary metabolites - Asterias amurensis (Northern Pacific seastar) (part 1 of 2)
KEGG pathway aamu01110
Organism: Asterias amurensis (Northern Pacific seastar) (Eukaryotes > Animals > other Deuterostomes > Echinoderms)
The steps and any description are KEGG's general ones. This genome's genes are matched to them by orthology.
Only part of this genome's gene assignments is listed here.
Class: Pathway map

C5 isoprenoid biosynthesis, mevalonate pathway (module M00095, complete in this genome):
1. Acetyl-CoA <=> Acetoacetyl-CoA. 2 Acetyl-CoA <=> CoA + Acetoacetyl-CoA (R00238, EC 2.3.1.16). Catalysed by acetyl-CoA acyltransferase 2: 139942872; acetyl-CoA acyltransferase: 139952309; acetyl-CoA acyltransferase 1: 139948784.
2. Acetoacetyl-CoA + Acetyl-CoA <=> (S)-3-Hydroxy-3-methylglutaryl-CoA. (S)-3-Hydroxy-3-methylglutaryl-CoA + CoA <=> Acetyl-CoA + H2O + Acetoacetyl-CoA (R01978, EC 2.3.3.10). Catalysed by hydroxymethylglutaryl-CoA synthase: 139946126.
3. (S)-3-Hydroxy-3-methylglutaryl-CoA <=> (R)-Mevalonate. (R)-Mevalonate + CoA + 2 NADP+ <=> (S)-3-Hydroxy-3-methylglutaryl-CoA + 2 NADPH + 2 H+ (R02082, EC 1.1.1.34). Catalysed by hydroxymethylglutaryl-CoA reductase (NADPH): 139942300.
4. (R)-Mevalonate <=> (R)-5-Phosphomevalonate. ATP + (R)-Mevalonate <=> ADP + (R)-5-Phosphomevalonate (R02245, EC 2.7.1.36). Catalysed by mevalonate kinase: 139951328.
5. (R)-5-Phosphomevalonate <=> (R)-5-Diphosphomevalonate. ATP + (R)-5-Phosphomevalonate <=> ADP + (R)-5-Diphosphomevalonate (R03245, EC 2.7.4.2). Catalysed by phosphomevalonate kinase: 139945306.
6. (R)-5-Diphosphomevalonate <=> Isopentenyl diphosphate. ATP + (R)-5-Diphosphomevalonate <=> ADP + Orthophosphate + Isopentenyl diphosphate + CO2 (R01121, EC 4.1.1.33). Catalysed by diphosphomevalonate decarboxylase: 139934624.
7. Isopentenyl diphosphate <=> Dimethylallyl diphosphate (R01123, EC 5.3.3.2). Catalysed by isopentenyl-diphosphate Delta-isomerase: 139948831.

C10-C20 isoprenoid biosynthesis, non-plant eukaryotes (module M00367, complete in this genome):
1. Dimethylallyl diphosphate + Isopentenyl diphosphate <=> Geranyl diphosphate. Dimethylallyl diphosphate + Isopentenyl diphosphate <=> Diphosphate + Geranyl diphosphate (R01658, EC 2.5.1.1). Catalysed by farnesyl diphosphate synthase: 139942839; geranylgeranyl diphosphate synthase, type III: 139952912.
2. Geranyl diphosphate + Isopentenyl diphosphate <=> trans,trans-Farnesyl diphosphate. Geranyl diphosphate + Isopentenyl diphosphate <=> Diphosphate + trans,trans-Farnesyl diphosphate (R02003, EC 2.5.1.10). Catalysed by farnesyl diphosphate synthase: 139942839; geranylgeranyl diphosphate synthase, type III: 139952912.
3. trans,trans-Farnesyl diphosphate + Isopentenyl diphosphate <=> Geranylgeranyl diphosphate. trans,trans-Farnesyl diphosphate + Isopentenyl diphosphate <=> Diphosphate + Geranylgeranyl diphosphate (R02061, EC 2.5.1.29). Catalysed by geranylgeranyl diphosphate synthase, type III: 139952912.

Ergocalciferol biosynthesis, FPP => ergosterol/ergocalciferol (module M00102, partly present):
1. trans,trans-Farnesyl diphosphate <=> Presqualene diphosphate. 2 trans,trans-Farnesyl diphosphate <=> Diphosphate + Presqualene diphosphate (R00702, EC 2.5.1.21). Catalysed by farnesyl-diphosphate farnesyltransferase: 139949954.
2. Presqualene diphosphate <=> Squalene. Presqualene diphosphate + NADPH + H+ <=> Diphosphate + Squalene + NADP+ (R02872, EC 2.5.1.21). Catalysed by farnesyl-diphosphate farnesyltransferase: 139949954.
3. Squalene <=> (S)-2,3-Epoxysqualene. Squalene + Oxygen + [Reduced NADPH---hemoprotein reductase] <=> (S)-2,3-Epoxysqualene + [Oxidized NADPH---hemoprotein reductase] + H2O (R02874, EC 1.14.14.17). Catalysed by squalene monooxygenase: 139952054.
4. (S)-2,3-Epoxysqualene <=> Lanosterol (R03199, EC 5.4.99.7). Catalysed by lanosterol synthase: 139949104.
5. Lanosterol <=> 4,4-Dimethyl-5alpha-cholesta-8,14,24-trien-3beta-ol. Lanosterol + 3 [Reduced NADPH---hemoprotein reductase] + 3 Oxygen <=> 4,4-Dimethyl-5alpha-cholesta-8,14,24-trien-3beta-ol + Formate + 3 [Oxidized NADPH---hemoprotein reductase] + 4 H2O (R05640, EC 1.14.14.154). Catalysed by sterol 14alpha-demethylase: 139949039.
6. 4,4-Dimethyl-5alpha-cholesta-8,14,24-trien-3beta-ol <=> 14-Demethyllanosterol. 14-Demethyllanosterol + NADP+ <=> 4,4-Dimethyl-5alpha-cholesta-8,14,24-trien-3beta-ol + NADPH + H+ (R05639, EC 1.3.1.70). Catalysed by Delta14-sterol reductase: 139934454; Delta14-sterol reductase (lamin-B receptor): 139934408.
7. 14-Demethyllanosterol <=> 4alpha-Methylzymosterol-4-carboxylate. 14-Demethyllanosterol + 6 Ferrocytochrome b5 + 3 Oxygen + 6 H+ <=> 4alpha-Methylzymosterol-4-carboxylate + 6 Ferricytochrome b5 + 4 H2O (R07509, EC 1.14.18.9). Catalysed by methylsterol monooxygenase: 139937680.
8. 4alpha-Methylzymosterol-4-carboxylate <=> 3-Keto-4-methylzymosterol. 4alpha-Methylzymosterol-4-carboxylate + NADP+ <=> 3-Keto-4-methylzymosterol + NADPH + H+ + CO2 (R07494, EC 1.1.1.170). Catalysed by sterol-4alpha-carboxylate 3-dehydrogenase (decarboxylating): 139936016.
9. 3-Keto-4-methylzymosterol <=> 4alpha-Methylzymosterol. 3-Keto-4-methylzymosterol + NADPH + H+ <=> 4alpha-Methylzymosterol + NADP+ (R07495, EC 1.1.1.270). Catalysed by 17beta-estradiol 17-dehydrogenase / 3beta-hydroxysteroid 3-dehydrogenase: 139948297.
10. 4alpha-Methylzymosterol <=> 4alpha-Carboxy-5alpha-cholesta-8,24-dien-3beta-ol. 4alpha-Methylzymosterol + 6 Ferrocytochrome b5 + 3 Oxygen + 6 H+ <=> 4alpha-Carboxy-5alpha-cholesta-8,24-dien-3beta-ol + 6 Ferricytochrome b5 + 4 H2O (R12403, EC 1.14.18.9). Catalysed by methylsterol monooxygenase: 139937680.
11. 4alpha-Carboxy-5alpha-cholesta-8,24-dien-3beta-ol <=> Zymosterone. 4alpha-Carboxy-5alpha-cholesta-8,24-dien-3beta-ol + NADP+ <=> Zymosterone + NADPH + H+ + CO2 (R12404, EC 1.1.1.170). Catalysed by sterol-4alpha-carboxylate 3-dehydrogenase (decarboxylating): 139936016.
12. Zymosterone <=> Zymosterol. Zymosterone + NADPH + H+ <=> Zymosterol + NADP+ (R12405, EC 1.1.1.270). Catalysed by 17beta-estradiol 17-dehydrogenase / 3beta-hydroxysteroid 3-dehydrogenase: 139948297.
13. Zymosterol <=> Fecosterol. Reaction R04427.
14. Fecosterol => Episterol. Reaction R07497.
15. Episterol <=> 5-Dehydroepisterol. Reaction R07491.
16. 5-Dehydroepisterol <=> Ergosta-5,7,22,24(28)-tetraen-3beta-ol. Reaction R07506.
17. Ergosta-5,7,22,24(28)-tetraen-3beta-ol <=> Ergosterol. Reaction R05641.
18. Ergosterol => Vitamin D2. Ergosterol + hn <=> Vitamin D2 (R03677). Non-enzymatic.

Heme biosynthesis, plants and bacteria, glutamate => heme (module M00121, partly present):
1. L-Glutamate <=> L-Glutamyl-tRNA(Glu). tRNA(Glu) + L-Glutamate + ATP <=> L-Glutamyl-tRNA(Glu) + Diphosphate + AMP (R05578, EC 6.1.1.17). Catalysed by glutamyl-tRNA synthetase: 139940891; bifunctional glutamyl/prolyl-tRNA synthetase: 139934799.
2. L-Glutamyl-tRNA(Glu) <=> (S)-4-Amino-5-oxopentanoate. Reaction R04109.
3. (S)-4-Amino-5-oxopentanoate <=> 5-Aminolevulinate. Reaction R02272.
4. 5-Aminolevulinate <=> Porphobilinogen. Reaction R00036.
5. Porphobilinogen <=> Hydroxymethylbilane. 4 Porphobilinogen + H2O <=> Hydroxymethylbilane + 4 Ammonia (R00084, EC 2.5.1.61). Catalysed by hydroxymethylbilane synthase: 139951670.
6. Hydroxymethylbilane <=> Uroporphyrinogen III. Hydroxymethylbilane <=> Uroporphyrinogen III + H2O (R03165, EC 4.2.1.75). Catalysed by uroporphyrinogen-III synthase: 139940560.
7. Uroporphyrinogen III <=> Coproporphyrinogen III. Uroporphyrinogen III <=> Coproporphyrinogen III + 4 CO2 (R03197, EC 4.1.1.37). Catalysed by uroporphyrinogen decarboxylase: 139946233.
8. Coproporphyrinogen III <=> Protoporphyrinogen IX. Coproporphyrinogen III + Oxygen <=> Protoporphyrinogen IX + 2 CO2 + 2 H2O (R03220, EC 1.3.3.3). Catalysed by coproporphyrinogen III oxidase: 139946804.
9. Protoporphyrinogen IX <=> Protoporphyrin. Protoporphyrinogen IX + 3 Oxygen <=> Protoporphyrin + 3 Hydrogen peroxide (R03222, EC 1.3.3.4). Catalysed by protoporphyrinogen/coproporphyrinogen III oxidase: 139951377.
10. Protoporphyrin <=> Heme. Protoporphyrin + Fe2+ <=> Heme + 2 H+ (R00310, EC 4.98.1.1). Catalysed by protoporphyrin/coproporphyrin ferrochelatase: 139937842.

Photorespiration (module M00532, partly present):
1. D-Ribulose 1,5-bisphosphate <=> 2-Phosphoglycolate + 3-Phospho-D-glycerate. Reaction R03140.
2. 2-Phosphoglycolate <=> Glycolate. 2-Phosphoglycolate + H2O <=> Glycolate + Orthophosphate (R01334, EC 3.1.3.18). Catalysed by phosphoglycolate phosphatase: 139953920.
3. Glycolate + Oxygen <=> Glyoxylate + Hydrogen peroxide (R00475, EC 1.1.3.15). Catalysed by (S)-2-hydroxy-acid oxidase: 139934964, 139941524.
4. Hydrogen peroxide <=> Oxygen. 2 Hydrogen peroxide <=> Oxygen + 2 H2O (R00009, EC 1.11.1.6). Catalysed by catalase: 139939429.
5. From the product of step 3: Glyoxylate + L-Glutamate <=> 2-Oxoglutarate + Glycine. Glycine + 2-Oxoglutarate <=> Glyoxylate + L-Glutamate (R00372, EC 2.6.1.44). Catalysed by alanine-glyoxylate transaminase / (R)-3-amino-2-methylpropionate-pyruvate transaminase: 139935102; alanine-glyoxylate transaminase / serine-glyoxylate transaminase / serine-pyruvate transaminase: 139950881.
- Alternative to step 5: Glyoxylate => Glycine. L-Alanine + Glyoxylate <=> Pyruvate + Glycine (R00369, EC 2.6.1.44). Catalysed by alanine-glyoxylate transaminase / (R)-3-amino-2-methylpropionate-pyruvate transaminase: 139935102; alanine-glyoxylate transaminase / serine-glyoxylate transaminase / serine-pyruvate transaminase: 139950881.
6. Glycine <=> L-Serine. Reaction R00945.
7. L-Serine + Glyoxylate <=> Hydroxypyruvate + Glycine (R00588, EC 2.6.1.45). Catalysed by alanine-glyoxylate transaminase / serine-glyoxylate transaminase / serine-pyruvate transaminase: 139950881.
8. Hydroxypyruvate <=> D-Glycerate. Reaction R01388 or R01392.
9. D-Glycerate <=> 3-Phospho-D-glycerate. Reaction R01514.
10. From the product of step 7: Glycine <=> Ammonia. Glycine + Tetrahydrofolate + NAD+ <=> 5,10-Methylenetetrahydrofolate + Ammonia + CO2 + NADH + H+ (R01221, EC 1.4.1.27). Catalysed by glycine cleavage system P protein (glycine dehydrogenase): 139945825; dihydrolipoyl dehydrogenase: 139951567; glycine cleavage system T protein (aminomethyltransferase): 139933924; glycine cleavage system H protein: 139934470.

Ornithine-ammonia cycle (module M00978, partly present):
1. Ammonia <=> L-Glutamine. ATP + L-Glutamate + Ammonia <=> ADP + Orthophosphate + L-Glutamine (R00253, EC 6.3.1.2). Catalysed by glutamine synthetase: 139948304.
2. L-Glutamine <=> Carbamoyl phosphate. 2 ATP + L-Glutamine + HCO3- + H2O <=> 2 ADP + Orthophosphate + L-Glutamate + Carbamoyl phosphate (R00575, EC 6.3.5.5). Catalysed by carbamoyl-phosphate synthase / aspartate carbamoyltransferase / dihydroorotase: 139952766.
3. Carbamoyl phosphate <=> L-Citrulline. Carbamoyl phosphate + L-Ornithine <=> Orthophosphate + L-Citrulline (R01398, EC 2.1.3.3). Catalysed by ornithine carbamoyltransferase: 139946753.
4. L-Citrulline <=> N-(L-Arginino)succinate. ATP + L-Citrulline + L-Aspartate <=> AMP + Diphosphate + N-(L-Arginino)succinate (R01954, EC 6.3.4.5). Catalysed by argininosuccinate synthase: 139948244.
5. N-(L-Arginino)succinate <=> L-Arginine. N-(L-Arginino)succinate <=> Fumarate + L-Arginine (R01086, EC 4.3.2.1). Catalysed by argininosuccinate lyase: 139938369.
6. L-Arginine <=> CO2 + Ammonia. Reaction R13308.

Glyoxylate cycle (module M00012, partly present):
1. Acetyl-CoA + Oxaloacetate <=> Citrate. Citrate + CoA <=> Acetyl-CoA + H2O + Oxaloacetate (R00351, EC 2.3.3.1). Catalysed by citrate synthase: 139949088.
2. Citrate <=> cis-Aconitate. Citrate <=> cis-Aconitate + H2O (R01325, EC 4.2.1.3). Catalysed by aconitate hydratase: 139943912.
3. cis-Aconitate <=> Isocitrate. Isocitrate <=> cis-Aconitate + H2O (R01900, EC 4.2.1.3). Catalysed by aconitate hydratase: 139943912.
4. Isocitrate <=> Glyoxylate. Reaction R00479.
5. Acetyl-CoA + Glyoxylate => (S)-Malate. Reaction R00472 or R00473 then R10612.
6. (S)-Malate <=> Oxaloacetate. (S)-Malate + NAD+ <=> Oxaloacetate + NADH + H+ (R00342, EC 1.1.1.37). Catalysed by malate dehydrogenase: 139946119; malate dehydrogenase: 139938191.

Further reactions:
- Obtusifoliol <=> 4alpha-Methyl-5alpha-ergosta-8,14,24(28)-trien-3beta-ol. Obtusifoliol + 3 [Reduced NADPH---hemoprotein reductase] + 3 Oxygen <=> 4alpha-Methyl-5alpha-ergosta-8,14,24(28)-trien-3beta-ol + Formate + 3 [Oxidized NADPH---hemoprotein reductase] + 4 H2O (R05731, EC 1.14.14.154). Catalysed by sterol 14alpha-demethylase: 139949039.
- 4alpha-Methyl-5alpha-ergosta-8,14,24(28)-trien-3beta-ol <=> 4alpha-Methylfecosterol. 4alpha-Methyl-5alpha-ergosta-8,14,24(28)-trien-3beta-ol + NADPH + H+ <=> 4alpha-Methylfecosterol + NADP+ (R07483, EC 1.3.1.70). Catalysed by Delta14-sterol reductase: 139934454.
- 4alpha-Methylfecosterol <=> 24-Methylenelophenol (R07484, EC 5.3.3.5). Catalysed by cholestenol Delta-isomerase: 139933892, 139954340.
- 5-Dehydroavenasterol <=> Isofucosterol (R07487, EC 1.3.1.21). Catalysed by 7-dehydrocholesterol reductase: 139944073.
- Isofucosterol <=> beta-Sitosterol. Isofucosterol + NADPH + H+ <=> beta-Sitosterol + NADP+ (R07488, EC 1.3.1.-). Catalysed by Delta24-sterol reductase: 139945958.
- 5-Dehydroepisterol <=> 24-Methylenecholesterol (R07492, EC 1.3.1.21). Catalysed by 7-dehydrocholesterol reductase: 139944073.
- 24-Methylenecholesterol <=> Campesterol. 24-Methylenecholesterol + NADPH + H+ <=> Campesterol + NADP+ (R07493, EC 1.3.1.-). Catalysed by Delta24-sterol reductase: 139945958.
- OPC8-CoA <=> trans-2-Enoyl-OPC8-CoA. OPC8-CoA + FAD <=> trans-2-Enoyl-OPC8-CoA + FADH2 (R07888, EC 1.3.3.6). Catalysed by acyl-CoA oxidase: 139949859.
- 3-Oxo-OPC8-CoA <=> OPC6-CoA. OPC6-CoA + Acetyl-CoA <=> CoA + 3-Oxo-OPC8-CoA (R07891, EC 2.3.1.16). Catalysed by acetyl-CoA acyltransferase 1: 139948784.
- OPC6-CoA <=> trans-2-Enoyl-OPC6-CoA. OPC6-CoA + FAD <=> trans-2-Enoyl-OPC6-CoA + FADH2 (R07892, EC 1.3.3.6). Catalysed by acyl-CoA oxidase: 139949859.
- 3-Oxo-OPC6-CoA <=> OPC4-CoA. OPC4-CoA + Acetyl-CoA <=> CoA + 3-Oxo-OPC6-CoA (R07895, EC 2.3.1.16). Catalysed by acetyl-CoA acyltransferase 1: 139948784.
- OPC4-CoA <=> trans-2-Enoyl-OPC4-CoA. OPC4-CoA + FAD <=> trans-2-Enoyl-OPC4-CoA + FADH2 (R07896, EC 1.3.3.6). Catalysed by acyl-CoA oxidase: 139949859.
- 3-Oxo-OPC4-CoA <=> (+)-7-Isojasmonic acid CoA. (+)-7-Isojasmonic acid CoA + Acetyl-CoA <=> CoA + 3-Oxo-OPC4-CoA (R07899, EC 2.3.1.16). Catalysed by acetyl-CoA acyltransferase 1: 139948784.
- Isopentenyl phosphate <=> Isopentenyl diphosphate. ATP + Isopentenyl phosphate <=> ADP + Isopentenyl diphosphate (R10093, EC 2.7.4.26). Catalysed by isopentenyl phosphate kinase: 139950476.
- 3-Methyl-2-oxobutanoic acid <=> L-Valine. L-Valine + 2-Oxoglutarate <=> 3-Methyl-2-oxobutanoic acid + L-Glutamate (R01214, EC 2.6.1.42). Catalysed by branched-chain amino acid aminotransferase: 139953967.
- (S)-3-Methyl-2-oxopentanoic acid <=> L-Isoleucine. L-Isoleucine + 2-Oxoglutarate <=> (S)-3-Methyl-2-oxopentanoic acid + L-Glutamate (R02199, EC 2.6.1.42). Catalysed by branched-chain amino acid aminotransferase: 139953967.
- Riboflavin <=> FMN. ATP + Riboflavin <=> ADP + FMN (R00549, EC 2.7.1.26). Catalysed by riboflavin kinase: 139937174.
- FMN <=> FAD. ATP + FMN <=> Diphosphate + FAD (R00161, EC 2.7.7.2). Catalysed by FAD synthetase: 139953673.
- 4-Hydroxybenzoate + all-trans-Polyprenyl diphosphate <=> 4-Hydroxy-3-polyprenylbenzoate. all-trans-Polyprenyl diphosphate + 4-Hydroxybenzoate <=> 4-Hydroxy-3-polyprenylbenzoate + Diphosphate (R05000, EC 2.5.1.39). Catalysed by 4-hydroxybenzoate polyprenyltransferase: 139936092.
- 2-Methoxy-6-all-trans-polyprenyl-1,4-benzoquinol <=> 5-Methoxy-2-methyl-3-(all-trans-polyprenyl)benzene-1,4-diol. S-Adenosyl-L-methionine + 2-Methoxy-6-all-trans-polyprenyl-1,4-benzoquinol <=> S-Adenosyl-L-homocysteine + 5-Methoxy-2-methyl-3-(all-trans-polyprenyl)benzene-1,4-diol (R09737, EC 2.1.1.201). Catalysed by 2-methoxy-6-polyprenyl-1,4-benzoquinol methylase: 139938294.
- D-Fructose 6-phosphate <=> D-Mannose 6-phosphate. D-Mannose 6-phosphate <=> D-Fructose 6-phosphate (R00772, EC 5.3.1.8). Catalysed by mannose-6-phosphate isomerase: 139945618.
- D-Mannose 6-phosphate <=> D-Mannose 1-phosphate (R01818, EC 5.4.2.8). Catalysed by phosphomannomutase: 139944475.
- D-Mannose 1-phosphate <=> GDP-mannose. GTP + D-Mannose 1-phosphate <=> Diphosphate + GDP-mannose (R00885, EC 2.7.7.13). Catalysed by mannose-1-phosphate guanylyltransferase: 139933847.
- 4-(Cytidine 5'-diphospho)-2-C-methyl-D-erythritol <=> 2-Phospho-4-(cytidine 5'-diphospho)-2-C-methyl-D-erythritol. 4-(Cytidine 5'-diphospho)-2-C-methyl-D-erythritol + ATP <=> 2-Phospho-4-(cytidine 5'-diphospho)-2-C-methyl-D-erythritol + ADP (R05634, EC 2.7.1.148). Catalysed by 4-diphosphocytidyl-2-C-methyl-D-erythritol kinase: 139943792.
- Glycine <=> 5-Aminolevulinate. Succinyl-CoA + Glycine <=> 5-Aminolevulinate + CoA + CO2 (R00830, EC 2.3.1.37). Catalysed by 5-aminolevulinate synthase: 139933855.
- L-Tryptophan <=> Tryptamine. L-Tryptophan <=> Tryptamine + CO2 (R00685, EC 4.1.1.105, 4.1.1.28). Catalysed by aromatic-L-amino-acid/L-tryptophan decarboxylase: 139938911.
- Amylose <=> Starch (R02110, EC 2.4.1.18). Catalysed by 1,4-alpha-glucan branching enzyme: 139942502.
- L-Aspartate <=> beta-Alanine. L-Aspartate <=> beta-Alanine + CO2 (R00489, EC 4.1.1.15). Catalysed by glutamate decarboxylase: 139937035.
- dTDP-glucose <=> dTDP-4-oxo-6-deoxy-D-glucose. dTDP-glucose <=> dTDP-4-oxo-6-deoxy-D-glucose + H2O (R06513, EC 4.2.1.46). Catalysed by dTDP-glucose 4,6-dehydratase: 139945066.
- Phenylpyruvate <=> L-Phenylalanine. L-Phenylalanine + 2-Oxoglutarate <=> Phenylpyruvate + L-Glutamate (R00694, EC 2.6.1.1, 2.6.1.5). Catalysed by tyrosine aminotransferase: 139934425; aspartate aminotransferase, cytoplasmic: 139940436; aspartate aminotransferase, mitochondrial: 139934610.
- O-Acetyl-L-serine + Hydrogen sulfide <=> L-Cysteine. O-Acetyl-L-serine + Hydrogen sulfide <=> L-Cysteine + Acetate (R00897, EC 2.5.1.47). Catalysed by cysteine synthase: 139935481.
- 24-Methylenecholesterol <=> 24-epi-Campesterol. 24-Methylenecholesterol + NADPH + H+ <=> 24-epi-Campesterol + NADP+ (R11096, EC 1.3.1.-). Catalysed by Delta24-sterol reductase: 139945958.
- trans,trans-Farnesyl diphosphate <=> ditrans,polycis-Polyprenyl diphosphate. trans,trans-Farnesyl diphosphate + n Isopentenyl diphosphate <=> ditrans,polycis-Polyprenyl diphosphate + n Diphosphate (R05556, EC 2.5.1.87). Catalysed by ditrans,polycis-polyprenyl diphosphate synthase: 139947090; dehydrodolichyl diphosphate syntase complex subunit NUS1: 139947521.
- trans,trans-Farnesyl diphosphate <=> all-trans-Decaprenyl diphosphate. trans,trans-Farnesyl diphosphate + 7 Isopentenyl diphosphate <=> all-trans-Decaprenyl diphosphate + 7 Diphosphate (R09249, EC 2.5.1.91). Catalysed by decaprenyl-diphosphate synthase subunit 1: 139937704; decaprenyl-diphosphate synthase subunit 2: 139947433.
- trans,trans-Farnesyl diphosphate <=> S-Farnesyl protein. trans,trans-Farnesyl diphosphate + Protein-cysteine <=> S-Farnesyl protein + Diphosphate (R09844, EC 2.5.1.58). Catalysed by protein farnesyltransferase subunit beta: 139947177; protein farnesyltransferase/geranylgeranyltransferase type-1 subunit alpha: 139940765.
- S-Farnesyl protein <=> Protein C-terminal S-farnesyl-L-cysteine. S-Farnesyl protein + H2O <=> Protein C-terminal S-farnesyl-L-cysteine + Peptide (R09845, EC 3.4.24.84). Catalysed by STE24 endopeptidase: 139946710; intramembrane prenyl-peptidase: 139944226.
- Protein C-terminal S-farnesyl-L-cysteine <=> Protein C-terminal S-farnesyl-L-cysteine methyl ester. S-Adenosyl-L-methionine + Protein C-terminal S-farnesyl-L-cysteine <=> S-Adenosyl-L-homocysteine + Protein C-terminal S-farnesyl-L-cysteine methyl ester (R04496, EC 2.1.1.100). Catalysed by protein-S-isoprenylcysteine O-methyltransferase: 139950463.
- Farnesylcysteine <=> 2-trans,6-trans-Farnesal. Farnesylcysteine + Oxygen + H2O <=> 2-trans,6-trans-Farnesal + L-Cysteine + Hydrogen peroxide (R09562, EC 1.8.3.5, 1.8.3.6). Catalysed by prenylcysteine oxidase / farnesylcysteine lyase: 139939790.
- Lanosterol <=> 4,4-Dimethyl-5alpha-cholesta-8,14,24-trien-3beta-ol. Lanosterol + 6 Reduced ferredoxin + 6 H+ + 3 Oxygen <=> 4,4-Dimethyl-5alpha-cholesta-8,14,24-trien-3beta-ol + Formate + 6 Oxidized ferredoxin + 4 H2O (R12323, EC 1.14.15.36). Catalysed by sterol 14alpha-demethylase: 139949039.
- Zymosterol <=> 5alpha-Cholest-8-en-3beta-ol. Zymosterol + NADPH + H+ <=> 5alpha-Cholest-8-en-3beta-ol + NADP+ (R07498, EC 1.3.1.72). Catalysed by Delta24-sterol reductase: 139945958.
- Acyl-carrier protein + Malonyl-CoA <=> Malonyl-[acyl-carrier protein]. Malonyl-CoA + Acyl-carrier protein <=> CoA + Malonyl-[acyl-carrier protein] (R01626, EC 2.3.1.39). Catalysed by [acyl-carrier-protein] S-malonyltransferase: 139935054.
- Acetyl-CoA <=> Malonyl-CoA. ATP + Acetyl-CoA + HCO3- <=> ADP + Orthophosphate + Malonyl-CoA (R00742, EC 6.4.1.2). Catalysed by acetyl-CoA carboxylase / biotin carboxylase 1: 139954219.
- Acetaldehyde <=> Acetate. Acetaldehyde + NAD+ + H2O <=> Acetate + NADH + H+ (R00710, EC 1.2.1.3). Catalysed by aldehyde dehydrogenase (NAD+): 139941353, 139941585; aldehyde dehydrogenase family 9 member A1: 139948431; aldehyde dehydrogenase family 7 member A1: 139942021.
- Propanoyl-CoA + Acetyl-CoA <=> 2-Methylacetoacetyl-CoA. Propanoyl-CoA + Acetyl-CoA <=> CoA + 2-Methylacetoacetyl-CoA (R00927, EC 2.3.1.16). Catalysed by acetyl-CoA acyltransferase 2: 139942872; acetyl-CoA acyltransferase: 139952309; acetyl-CoA acyltransferase 1: 139948784.
- cis-beta-D-Glucosyl-2-hydroxycinnamate <=> cis-2-Hydroxycinnamate. cis-beta-D-Glucosyl-2-hydroxycinnamate + H2O <=> cis-2-Hydroxycinnamate + D-Glucose (R04998, EC 3.2.1.21). Catalysed by beta-glucosidase: 139942017.
- Acetaldehyde <=> Acetate. Acetaldehyde + NADP+ + H2O <=> Acetate + NADPH + H+ (R00711, EC 1.2.1.5). Catalysed by aldehyde dehydrogenase (NAD(P)+): 139943262.
- Very-long-chain acyl-CoA + Malonyl-CoA <=> Very-long-chain 3-oxoacyl-CoA. Very-long-chain acyl-CoA + Malonyl-CoA <=> Very-long-chain 3-oxoacyl-CoA + CO2 + CoA (R10825, EC 2.3.1.199). Catalysed by elongation of very long chain fatty acids protein 6: 139952996; elongation of very long chain fatty acids protein 5: 139953022; elongation of very long chain fatty acids protein 4: 139940003, 139953512, 139953638; elongation of very long chain fatty acids protein 7: 139945717.
- Malonyl-CoA <=> Dodecanoyl-[acyl-carrier protein]. Malonyl-CoA + Acetyl-CoA <=> Dodecanoyl-[acyl-carrier protein] (R11671). Catalysed by [acyl-carrier-protein] S-malonyltransferase: 139935054.
- 4-Hydroxybenzoate + all-trans-Nonaprenyl diphosphate <=> 3-Nonaprenyl-4-hydroxybenzoate. all-trans-Nonaprenyl diphosphate + 4-Hydroxybenzoate <=> Diphosphate + 3-Nonaprenyl-4-hydroxybenzoate (R07273, EC 2.5.1.39). Catalysed by 4-hydroxybenzoate polyprenyltransferase: 139936092.
- L-Aspartate <=> Oxaloacetate. L-Aspartate + 2-Oxoglutarate <=> Oxaloacetate + L-Glutamate (R00355, EC 2.6.1.1). Catalysed by aspartate aminotransferase, cytoplasmic: 139940436; aspartate aminotransferase, mitochondrial: 139934610.
- Pyruvate <=> Phosphoenolpyruvate. ATP + Pyruvate <=> ADP + Phosphoenolpyruvate (R00200, EC 2.7.1.40). Catalysed by pyruvate kinase: 139937763.
- Pyruvate <=> Acetyl-CoA. Pyruvate + CoA + NAD+ <=> Acetyl-CoA + CO2 + NADH + H+ (R00209, EC 1.2.1.104). Catalysed by pyruvate dehydrogenase E1 component subunit alpha: 139947487; pyruvate dehydrogenase E1 component subunit beta: 139933826; dihydrolipoyl dehydrogenase: 139951567; pyruvate dehydrogenase E2 component (dihydrolipoyllysine-residue acetyltransferase): 139949637.
- Oxaloacetate <=> Phosphoenolpyruvate. GTP + Oxaloacetate <=> GDP + Phosphoenolpyruvate + CO2 (R00431, EC 4.1.1.32). Catalysed by phosphoenolpyruvate carboxykinase (GTP): 139934430.
- Oxaloacetate <=> Phosphoenolpyruvate. ITP + Oxaloacetate <=> IDP + Phosphoenolpyruvate + CO2 (R00726, EC 4.1.1.32). Catalysed by phosphoenolpyruvate carboxykinase (GTP): 139934430.
- Sinapyl alcohol <=> Syringyl lignin (R03919, EC 1.11.1.7). Catalysed by peroxiredoxin 6: 139948028.
- 3,4-Dihydroxy-L-phenylalanine <=> Dopamine. 3,4-Dihydroxy-L-phenylalanine <=> Dopamine + CO2 (R02080, EC 4.1.1.28). Catalysed by aromatic-L-amino-acid/L-tryptophan decarboxylase: 139938911.
- L-Tyrosine <=> 3,4-Dihydroxy-L-phenylalanine. L-Tyrosine + Oxygen <=> 3,4-Dihydroxy-L-phenylalanine + H2O (R00731, EC 1.14.18.1). Catalysed by tyrosinase: 139936450.
- L-Tyrosine <=> 3-(4-Hydroxyphenyl)pyruvate. L-Tyrosine + 2-Oxoglutarate <=> 3-(4-Hydroxyphenyl)pyruvate + L-Glutamate (R00734, EC 2.6.1.1, 2.6.1.5). Catalysed by tyrosine aminotransferase: 139934425; aspartate aminotransferase, cytoplasmic: 139940436; aspartate aminotransferase, mitochondrial: 139934610.
- L-Tyrosine <=> Tyramine. L-Tyrosine <=> Tyramine + CO2 (R00736, EC 4.1.1.28). Catalysed by aromatic-L-amino-acid/L-tryptophan decarboxylase: 139938911.
- Tyramine <=> Dopamine. Tyramine + Oxygen + NADH + H+ <=> Dopamine + NAD+ + H2O (R02383, EC 1.14.18.1). Catalysed by tyrosinase: 139936450.
- L-Tyrosine <=> 3,4-Dihydroxy-L-phenylalanine. L-Tyrosine + Tetrahydrobiopterin + Oxygen <=> 3,4-Dihydroxy-L-phenylalanine + 4a-Hydroxytetrahydrobiopterin (R07212, EC 1.14.16.2). Catalysed by tyrosine 3-monooxygenase: 139939760.
- Coniferyl alcohol <=> Guaiacyl lignin (R02596, EC 1.11.1.7). Catalysed by peroxiredoxin 6: 139948028.
- 4-Coumaryl alcohol <=> p-Hydroxyphenyl lignin (R04007, EC 1.11.1.7). Catalysed by peroxiredoxin 6: 139948028.
- Dimethylallyl diphosphate <=> tRNA containing 6-isopentenyladenosine. Dimethylallyl diphosphate + tRNA adenine <=> Diphosphate + tRNA containing 6-isopentenyladenosine (R01122, EC 2.5.1.75). Catalysed by tRNA dimethylallyltransferase: 139952482.
- Menaquinol <=> 2,3-Epoxymenaquinone. 2,3-Epoxymenaquinone + Gla protein + H2O <=> Menaquinol + Gla protein precursor + CO2 + Oxygen (R09991, EC 4.1.1.90). Catalysed by vitamin K-dependent gamma-carboxylase: 139953206.
- Menaquinone <=> 2,3-Epoxymenaquinone. 2,3-Epoxymenaquinone + Dithiothreitol <=> Menaquinone + Oxidized dithiothreitol + H2O (R09992, EC 1.17.4.4). Catalysed by vitamin-K-epoxide reductase (warfarin-sensitive): 139939095.
- Phylloquinone <=> Vitamin K1 epoxide. Phylloquinone + Oxidized dithiothreitol + H2O <=> Vitamin K1 epoxide + Dithiothreitol (R03511, EC 1.17.4.4). Catalysed by vitamin-K-epoxide reductase (warfarin-sensitive): 139939095.
- Phylloquinol <=> Vitamin K1 epoxide. Gla protein + Vitamin K1 epoxide + H2O <=> Gla protein precursor + Phylloquinol + CO2 + Oxygen (R05144, EC 4.1.1.90). Catalysed by vitamin K-dependent gamma-carboxylase: 139953206.
- L-Histidine <=> Histamine. L-Histidine <=> Histamine + CO2 (R01167, EC 4.1.1.22). Catalysed by histidine decarboxylase: 139937646.
- L-Glutamate <=> 2-Oxoglutarate. 2 L-Glutamate + NAD+ <=> L-Glutamine + 2-Oxoglutarate + NADH + H+ (R00093, EC 1.4.1.14). Catalysed by glutamate synthase (NADH): 139947381.
- 2-Oxoglutarate <=> Succinyl-CoA. 2-Oxoglutarate + CoA + NAD+ <=> Succinyl-CoA + CO2 + NADH + H+ (R08549, EC 1.2.1.105). Catalysed by 2-oxoglutarate dehydrogenase E1 component: 139953272; dihydrolipoyl dehydrogenase: 139951567; 2-oxoglutarate dehydrogenase E2 component (dihydrolipoamide succinyltransferase): 139937857.
- L-Glutamate <=> L-Glutamyl 5-phosphate. ATP + L-Glutamate <=> ADP + L-Glutamyl 5-phosphate (R00239, EC 2.7.2.11). Catalysed by delta-1-pyrroline-5-carboxylate synthetase: 139940724.
- L-Glutamate <=> N-Acetyl-L-glutamate. Acetyl-CoA + L-Glutamate <=> CoA + N-Acetyl-L-glutamate (R00259, EC 2.3.1.1). Catalysed by N-acetylglutamate synthase: 139939991.
- Uroporphyrinogen I <=> Coproporphyrinogen I. Uroporphyrinogen I <=> Coproporphyrinogen I + 4 CO2 (R04972, EC 4.1.1.37). Catalysed by uroporphyrinogen decarboxylase: 139946233.
- Coproporphyrinogen III <=> Coproporphyrin III. Coproporphyrinogen III + 3 Oxygen <=> Coproporphyrin III + 3 Hydrogen peroxide (R04178, EC 1.3.3.15). Catalysed by protoporphyrinogen/coproporphyrinogen III oxidase: 139951377.
- Heme <=> Heme O. Heme + H2O + trans,trans-Farnesyl diphosphate <=> Heme O + Diphosphate (R07411, EC 2.5.1.141). Catalysed by heme o synthase: 139944426.
- Heme O <=> Heme A. Heme O + H2O + 2 Acceptor <=> Heme A + 2 Reduced acceptor (R07412, EC 1.17.99.9). Catalysed by heme a synthase: 139940894.
- 3-Phospho-D-glycerate <=> 3-Phospho-D-glyceroyl phosphate. ATP + 3-Phospho-D-glycerate <=> ADP + 3-Phospho-D-glyceroyl phosphate (R01512, EC 2.7.2.3). Catalysed by phosphoglycerate kinase: 139936666.
- 3-Phospho-D-glycerate <=> 3-Phosphonooxypyruvate. 3-Phospho-D-glycerate + NAD+ <=> 3-Phosphonooxypyruvate + NADH + H+ (R01513, EC 1.1.1.95). Catalysed by D-3-phosphoglycerate dehydrogenase / 2-oxoglutarate reductase: 139948625.
- L-Serine <=> Pyruvate. L-Serine <=> Pyruvate + Ammonia (R00220, EC 4.3.1.17, 4.3.1.19). Catalysed by threonine dehydratase: 139946003; L-serine/L-threonine ammonia-lyase: 139939073.
- L-Serine <=> O-Phospho-L-serine. O-Phospho-L-serine + H2O <=> L-Serine + Orthophosphate (R00582, EC 3.1.3.3). Catalysed by phosphoserine phosphatase: 139938540.
- O-Phospho-L-serine <=> 3-Phosphonooxypyruvate. O-Phospho-L-serine + 2-Oxoglutarate <=> 3-Phosphonooxypyruvate + L-Glutamate (R04173, EC 2.6.1.52). Catalysed by phosphoserine aminotransferase: 139937481.
- L-Serine <=> L-Cysteine. L-Serine + Hydrogen sulfide <=> L-Cysteine + H2O (R00891, EC 4.2.1.22). Catalysed by cystathionine beta-synthase: 139951307, 139951311.
- L-Serine <=> L-Cystathionine. L-Serine + L-Homocysteine <=> L-Cystathionine + H2O (R01290, EC 4.2.1.22). Catalysed by cystathionine beta-synthase: 139951307, 139951311.
- L-Cystathionine <=> L-Cysteine. L-Cystathionine + H2O <=> L-Cysteine + Ammonia + 2-Oxobutanoate (R01001, EC 4.4.1.1). Catalysed by cystathionine gamma-lyase: 139946166.
- L-Cystathionine <=> L-Homocysteine. L-Cystathionine + H2O <=> L-Homocysteine + Ammonia + Pyruvate (R01286, EC 4.4.1.13). Catalysed by kynurenine---oxoglutarate transaminase / cysteine-S-conjugate beta-lyase / glutamine---phenylpyruvate transaminase: 139948293.
- L-Homocysteine <=> L-Methionine. 5-Methyltetrahydrofolate + L-Homocysteine <=> Tetrahydrofolate + L-Methionine (R00946, EC 2.1.1.13). Catalysed by 5-methyltetrahydrofolate--homocysteine methyltransferase: 139946954.
- 2-Oxo-5-methylthiopentanoic acid <=> Homomethionine. 2-Oxo-5-methylthiopentanoic acid + L-Amino acid <=> Homomethionine + 2-Oxo acid (R08622, EC 2.6.1.-). Catalysed by branched-chain amino acid aminotransferase: 139953967.
- L-Homocysteine <=> L-Methionine. Betaine + L-Homocysteine <=> N,N-Dimethylglycine + L-Methionine (R02821, EC 2.1.1.5). Catalysed by betaine-homocysteine S-methyltransferase: 139941757, 139943076, 139946702, 139946703.
- L-Homocysteine <=> L-Methionine. S-Methyl-L-methionine + L-Homocysteine <=> 2 L-Methionine (R11063, EC 2.1.1.10). Catalysed by homocysteine S-methyltransferase: 139945587.
- D-Glycerate <=> 2-Phospho-D-glycerate. D-Glycerate + ATP <=> 2-Phospho-D-glycerate + ADP (R08572, EC 2.7.1.165). Catalysed by glycerate 2-kinase: 139934011.
- 2-Phospho-D-glycerate <=> Phosphoenolpyruvate. 2-Phospho-D-glycerate <=> Phosphoenolpyruvate + H2O (R00658, EC 4.2.1.11). Catalysed by enolase 1/2/3: 139950565; enolase 4: 139940677.
- 2-Phospho-D-glycerate <=> 3-Phospho-D-glycerate (R01518, EC 5.4.2.12). Catalysed by 2,3-bisphosphoglycerate-independent phosphoglycerate mutase: 139940373.
- Ammonia <=> L-Glutamine. L-Glutamine + H2O <=> L-Glutamate + Ammonia (R00256, EC 3.5.1.2, 6.3.5.5). Catalysed by glutaminase: 139949543; carbamoyl-phosphate synthase / aspartate carbamoyltransferase / dihydroorotase: 139952766.
- L-Proline <=> (S)-1-Pyrroline-5-carboxylate. L-Proline + Quinone <=> (S)-1-Pyrroline-5-carboxylate + Hydroquinone (R01253, EC 1.5.5.2). Catalysed by proline dehydrogenase: 139938408.
- ATP + Glycerol <=> ADP + sn-Glycerol 3-phosphate (R00847, EC 2.7.1.30). Catalysed by glycerol kinase: 139951554.
